pyruvate fermentation to ethanol III in Stanieria cyanosphaera
Subsystem of Stanieria-Cyanosphaera (paromita98/RECONSTRUCTION-OF-GENOME-SCALE-METABOLIC-MODEL), a genome-scale metabolic model of Stanieria cyanosphaera. It holds 17 reactions and 3 genes.

1. Ethanol:NAD+ oxidoreductase, EC 1.1.1.1
   NAD + Ethanol ⇌ H+ + NADH + Acetaldehyde  (cytosol)
   Genes: NC_019748_1_3754520_3757081 or NC_019748_1_3991164_3990058
   KEGG R00754; MetaNetX MNXR95725

2. Glycerol:NAD+ oxidoreductase, EC 1.1.1.1
   NAD + Glycerol ⇌ H+ + NADH + D-Glyceraldehyde  (cytosol)
   Genes: NC_019748_1_3754520_3757081 or NC_019748_1_3991164_3990058 or NC_019748_1_95174_94347
   KEGG R01036; MetaNetX MNXR95709

3. Retinol:NAD+ oxidoreductase, EC 1.1.1.1
   NAD + Retinol ⇌ H+ + NADH + Retinal  (cytosol)
   Genes: NC_019748_1_3754520_3757081 or NC_019748_1_3991164_3990058
   KEGG R02124; MetaNetX MNXR103439

4. Propane-1,3-diol:NAD+ 1-oxidoreductase, EC 1.1.1.1
   H+ + NADH + Propanal ⇌ NAD + Optal  (cytosol)
   Genes: NC_019748_1_3754520_3757081 or NC_019748_1_3991164_3990058
   KEGG R02377; MetaNetX MNXR95727

5. Phenylethylalcohol:NAD+ oxidoreductase, EC 1.1.1.1
   NAD + 2-phenylethanol ⇌ H+ + NADH + alpha-Tolualdehyde  (cytosol)
   Genes: NC_019748_1_3754520_3757081 or NC_019748_1_3991164_3990058
   KEGG R02611; MetaNetX MNXR95722

6. 4-Hydroxyphenylethanol:NAD+ oxidoreductase, EC 1.1.1.1
   NAD + Tyrosol ⇌ H+ + NADH + 4-Hydroxyphenylacetaldehyde  (cytosol)
   Genes: NC_019748_1_3754520_3757081 or NC_019748_1_3991164_3990058
   KEGG R04304; MetaNetX MNXR108795

7. rxn03282, EC 1.1.1.1
   NAD + 5beta-Cholestane-3alpha,7alpha,26-triol ⇌ H+ + NADH + 3alpha,7alpha-Dihydroxy-5beta-cholestan-26-al  (cytosol)
   Genes: NC_019748_1_3754520_3757081 or NC_019748_1_3991164_3990058
   KEGG R04805; MetaNetX MNXR109129

8. 3,4-Dihydroxyphenylethyleneglycol:NAD+ oxidoreductase, EC 1.1.1.1
   NAD + 3,4-Dihydroxyphenylethyleneglycol ⇌ H+ + NADH + 3,4-Dihydroxymandelaldehyde  (cytosol)
   Genes: NC_019748_1_3754520_3757081 or NC_019748_1_3991164_3990058
   KEGG R04880; MetaNetX MNXR94833

9. 3-Methylbutanol:NAD(P) oxidoreductase, EC 1.1.1.1
   NAD + Isoamyl alcohol ⇌ H+ + NADH + 3-Methylbutanal  (cytosol)
   Genes: NC_019748_1_3754520_3757081 or NC_019748_1_3991164_3990058
   MetaNetX MNXR95720

10. 1-hydroxymethylnaphthalene:NAD+ oxidoreductase, EC 1.1.1.1
   NAD + 1-Naphthalenemethanol ⇌ H+ + NADH + 1-Naphthaldehyde  (cytosol)
   Genes: NC_019748_1_3754520_3757081 or NC_019748_1_3991164_3990058
   KEGG R06917; MetaNetX MNXR110642

11. (2-naphthyl)methanol:NAD+ oxidoreductase, EC 1.1.1.1
   NAD + (2-Naphthyl)methanol ⇌ H+ + NADH + 2-Naphthaldehyde  (cytosol)
   Genes: NC_019748_1_3754520_3757081 or NC_019748_1_3991164_3990058
   KEGG R06927; MetaNetX MNXR110652

12. Trichloroethanol:NAD+ oxidoreductase, EC 1.1.1.1
   H+ + NADH + Chloral hydrate → H2O + NAD + Trichloroethanol  (cytosol)
   Genes: NC_019748_1_3754520_3757081 or NC_019748_1_3991164_3990058
   KEGG R07105; MetaNetX MNXR110813

13. alcophosphamide:NAD+ oxidoreductase, EC 1.1.1.1
   H+ + NADH + Aldophosphamide ⇌ NAD + Alcophosphamide  (cytosol)
   Genes: NC_019748_1_3754520_3757081 or NC_019748_1_3991164_3990058
   KEGG R08281; MetaNetX MNXR111836

14. 2-phenyl-1,3-propanediol monocarbamate:NAD+ oxidoreductase, EC 1.1.1.1
   NAD + 2-Phenyl-1,3-propanediol monocarbamate ⇌ H+ + NADH + 3-Carbamoyl-2-phenylpropionaldehyde  (cytosol)
   Genes: NC_019748_1_3754520_3757081 or NC_019748_1_3991164_3990058
   KEGG R08306; MetaNetX MNXR111858

15. 4-hydroxy-5-phenyltetrahydro-1,3-oxazin-2-one:NAD+ oxidoreductase, EC 1.1.1.1
   NAD + 4-Hydroxy-5-phenyltetrahydro-1,3-oxazin-2-one ⇌ H+ + NADH + 5-Phenyl-1,3-oxazinane-2,4-dione  (cytosol)
   Genes: NC_019748_1_3754520_3757081 or NC_019748_1_3991164_3990058
   KEGG R08310; MetaNetX MNXR111862

16. trans-3-Chloro-2-propene-1-ol:NAD+ oxidoreductase, EC 1.1.1.1
   NAD + trans-3-Chloro-2-propene-1-ol ⇌ H+ + NADH + 3-Chloroallyl aldehyde  (cytosol)
   Genes: NC_019748_1_3754520_3757081 or NC_019748_1_3991164_3990058
   KEGG R05233; MetaNetX MNXR109409

17. cis-3-Chloro-2-propene-1-ol:NAD+ oxidoreductase, EC 1.1.1.1
   NAD + cis-3-Chloro-2-propene-1-ol ⇌ H+ + NADH + cis-3-Chloroallyl aldehyde  (cytosol)
   Genes: NC_019748_1_3754520_3757081 or NC_019748_1_3991164_3990058
   KEGG R05234; MetaNetX MNXR109410

Genes: NC_019748_1_3754520_3757081, NC_019748_1_3991164_3990058, NC_019748_1_95174_94347